Lactobacillus reuteri strain KLR3005 (Tjmoutinho/Lactobacillus): Retinol metabolism
Organism: Limosilactobacillus reuteri
4 reactions and 5 genes.
The model file names no subsystems; reactions are grouped by the subsystem or pathway that their identifiers have in BiGG, VMH, KEGG or MetaCyc, so a group may be only a fragment of its pathway.

reaction | equation | compartment | EC | gene rule | PMID
Palmitoyl-CoA:retinol O-acyltransferase | Palmitoyl-CoA + Retinol ⇌ CoA + Retinol palmitate | cytosol | 2.3.1.76 | 1598_._302_._peg_._270 | -
Acyl-CoA:retinol O-acyltransferase | Retinol + Acyl-CoA ⇌ CoA + H+ + Retinyl ester | cytosol | 2.3.1.76 | 1598_._302_._peg_._270 | -
Retinol:NAD+ oxidoreductase | NAD + Retinol ⇌ NADH + H+ + Retinal | cytosol | 1.1.1.1, 1.1.1.105 | 1598_._302_._peg_._1554 or 1598_._302_._peg_._1593 or 1598_._302_._peg_._2286 or 1598_._302_._peg_._95 | -
Palmitoyl-CoA:retinol O-acyltransferase | Palmitoyl-CoA + 11-cis-Retinol ⇌ CoA + 11-cis-Retinyl palmitate | cytosol | 2.3.1.76 | 1598_._302_._peg_._270 | -